One subsystem of AGORA2 Cutibacterium acnes HL043PA2, a genome-scale metabolic model of Cutibacterium acnes HL043PA2, version 2.01: 15 reactions and 23 genes.

reaction | equation | compartment | EC | gene rule | PMID
Hexosaminidase | N,N-diacetylchitobiose + H2O <-> 2 N-acetyl-D-glucosamine | cytosol | 3.2.1.52 | HMPREF9571_RS00960 or HMPREF9571_RS01755 or HMPREF9571_RS11190 or WP_002520278.1 | -
CDPglucose 4,6-hydro-lyase | CDPglucose -> CDP-4-dehydro-6-deoxy-D-glucose + H2O | cytosol | 4.2.1.45 | HMPREF9571_RS11195 or WP_002519713.1 | -
UDPglucosamine 4-epimerase | UDP-glucosamine <-> UDP-galactosamine | cytosol | - | HMPREF9571_RS06380 | -
UDP-N-Acetylglucosamine Diphosphorylase | N-Acetyl-D-glucosamine 1-phosphate + H+ + UTP -> Diphosphate + UDP-N-acetyl-alpha-D-glucosamine(2-) | cytosol | 2.7.7.23 | 765073.3.1651_5_4.peg or 765073.3.495_5_4.peg | -
UDP-N-acetylglucosamine 2-epimerase | UDP-N-acetyl-alpha-D-glucosamine(2-) <-> UDP-N-acetyl-D-mannosamine | cytosol | 5.1.3.14 | HMPREF9571_RS06835 | -
beta-1,4-N-acetylmannosaminyltransferase | UDP-N-acetyl-D-mannosamine + Undecaprenyl diphospho N-acetyl-glucosamine <-> N-Acetyl-beta-D-mannosaminyl-1,4-N-acetyl-D- glucosaminyldiphosphoundecaprenol + H+ + UDP | cytosol | 2.4.1.187 | - | -
UDP-N-acetyl-D-glucosamine 2-epimerase (Hydrolysis) | H2O + UDP-N-acetyl-alpha-D-glucosamine(2-) <-> N-acetyl-D-mannosamine + H+ + UDP | cytosol | 3.2.1.183, 5.1.3.14, 5.1.3.7 | HMPREF9571_RS06835 | -
N-Acetyl-D-Mannosamine Kinase | N-acetyl-D-mannosamine + ATP -> N-acetyl-D-mannosamine 6-phosphate(2-) + ADP + H+ | cytosol | 2.7.1.60 | HMPREF9571_RS06465 | -
N-acetylmannosamine 6-phosphate epimerase | N-acetyl-D-mannosamine 6-phosphate(2-) <-> N-acetyl-D-glucosamine 6-phosphate(2-) | cytosol | 5.1.3.9 | WP_002517172.1 or HMPREF9571_RS10365 or HMPREF9571_RS07885 or WP_002516270.1 | -
N-Acetylglucosamine-6-Phosphate Deacetylase | N-acetyl-D-glucosamine 6-phosphate(2-) + H2O -> Acetate + D-Glucosamine 6-phosphate | cytosol | 3.5.1.25 | HMPREF9571_RS09520 or WP_002516723.1 | -
Glucosamine-6-Phosphate Deaminase | D-Glucosamine 6-phosphate + H2O -> D-Fructose 6-phosphate + Ammonium | cytosol | 3.5.99.6 | WP_002520064.1 or HMPREF9571_RS09560 | -
Glutamine-Fructose-6-Phosphate Transaminase | D-Fructose 6-phosphate + L-glutamine -> D-Glucosamine 6-phosphate + L-glutamate | cytosol | 2.6.1.16 | 765073.3.595.peg | -
N-Acetyl-D-mannosamine 6-phosphate hydrolase | N-acetyl-D-mannosamine + phosphate <-> N-acetyl-D-mannosamine 6-phosphate(2-) + H2O | cytosol | - | WP_032496928.1 | -
UDP-N-Acetylglucosamine 4-Epimerase | UDP-N-acetyl-alpha-D-glucosamine(2-) <-> UDP-N-acetyl-D-galactosamine(2-) | cytosol | 5.1.3.7 | HMPREF9571_RS06380 | -
UDP-N-acetylglucosamine 1-carboxyvinyltransferase (EC 2.5.1.7) | Phosphoenolpyruvate + UDP-N-acetyl-alpha-D-glucosamine(2-) <-> phosphate + UDP-N-acetyl-3-O-(1-carboxyvinyl)-D-glucosamine | cytosol | 2.5.1.7 | WP_002516796.1 or HMPREF9571_RS05395 | -

Genes: HMPREF9571_RS09520, WP_002516723.1, HMPREF9571_RS00960, HMPREF9571_RS01755, HMPREF9571_RS11190, WP_002520278.1, WP_002517172.1, HMPREF9571_RS10365, HMPREF9571_RS07885, WP_002516270.1, HMPREF9571_RS06465, WP_032496928.1, HMPREF9571_RS11195, WP_002519713.1, HMPREF9571_RS06380, WP_002520064.1, HMPREF9571_RS09560, 765073.3.595.peg, HMPREF9571_RS06835, WP_002516796.1, HMPREF9571_RS05395, 765073.3.1651_5_4.peg, 765073.3.495_5_4.peg

Subsystem: Aminosugar metabolism